Oleispira_sp_MAG_04_testmultiplegenomes (TheMEMOLab/SalmonMicrobialGenomeAtlas_SMGA): Thiamine metabolism
Organism: an organism or community that the file does not name
7 reactions and 5 genes.
The model file names no subsystems; reactions are grouped by the subsystem or pathway that their identifiers have in BiGG, VMH, KEGG or MetaCyc, so a group may be only a fragment of its pathway.

1. ATP thiamin phosphate phosphotransferase, EC 2.7.4.16
   ATP + H+ + Thiamin monophosphate → ADP + Thiamine diphosphate  (cytosol)
   Genes: Oleispira_sp._MAG_04__testmultiplegenomes.RAST.CDS.2406

2. ATP thiamine diphosphotransferase, EC 2.7.6.2
   ATP + Thiamin → H+ + Thiamine diphosphate + AMP  (cytosol)
   Genes: unknown gene

3. ATP 4 amino 5 hydroxymethyl 2 methylpyrimidine 5 phosphotransferase, EC 2.7.1.49
   ATP + 4-Amino-5-hydroxymethyl-2-methylpyrimidine → H+ + ADP + 4-Amino-2-methyl-5-phosphomethylpyrimidine  (cytosol)
   Genes: Oleispira_sp._MAG_04__testmultiplegenomes.RAST.CDS.1453

4. ATP 4 amino 2 methyl 5 phosphomethylpyrimidine phosphotransferase, EC 2.7.4.7
   ATP + H+ + 4-Amino-2-methyl-5-phosphomethylpyrimidine → ADP + 2-Methyl-4-amino-5-hydroxymethylpyrimidine diphosphate  (cytosol)
   Genes: Oleispira_sp._MAG_04__testmultiplegenomes.RAST.CDS.1453

5. thiC gene name, EC 4.1.99.17
   S-Adenosyl-L-methionine + 5-amino-1-(5-phospho-D-ribosyl)imidazole ⇌ H+ + L-Methionine + Formate + 4-Amino-2-methyl-5-phosphomethylpyrimidine + 5'-Deoxyadenosine + Carbon monoxide  (cytosol)
   Genes: Oleispira_sp._MAG_04__testmultiplegenomes.RAST.CDS.1449

6. 1 Deoxy D xylulose 5 phosphate pyruvate lyase carboxylating, EC 2.2.1.7
   H+ + Pyruvate + Glyceraldehyde 3-phosphate → CO2 + 1-deoxy-D-xylulose 5-phosphate  (cytosol)
   Genes: Oleispira_sp._MAG_04__testmultiplegenomes.RAST.CDS.2015

7. glycine oxidase, EC 1.4.3.19
   O2 + Glycine → Hydrogen peroxide + imogly  (cytosol)
   Genes: Oleispira_sp._MAG_04__testmultiplegenomes.RAST.CDS.1450